Path2Models BMID000000141760: Reactions with no subsystem (part 4 of 6)
Organism: Escherichia coli (strain ATCC 8739 / DSM 1576 / Crooks)
971 reactions and 776 genes.

reaction | equation | compartment | EC | gene rule | PMID
MNXR22689_i | H(+) + NADH(2-) + 3-indoleglycolaldehyde <=> NAD(+) + indole-3-glycol | intracellular | 1.1.1.1 | MetaCyc_GI3G_124_MONOMER or MetaCyc_GI3G_793_MONOMER or MetaCyc_GI3G_1163_MONOMER or MetaCyc_GI3G_1899_MONOMER or MetaCyc_GI3G_1901_MONOMER or MetaCyc_GI3G_2225_MONOMER or MetaCyc_GI3G_2256_MONOMER or MetaCyc_GI3G_2358_MONOMER or MetaCyc_GI3G_2433_MONOMER or MetaCyc_GI3G_3105_MONOMER or MetaCyc_GI3G_3371_MONOMER or MetaCyc_GI3G_3782_MONOMER or MetaCyc_GI3G_3834_MONOMER or MetaCyc_GI3G_4237_MONOMER | -
MNXR22890_i | H(+) + NADH(2-) + isobutyraldehyde <=> isobutanol + NAD(+) | intracellular | 1.1.1.1 | MetaCyc_GI3G_124_MONOMER or MetaCyc_GI3G_793_MONOMER or MetaCyc_GI3G_1163_MONOMER or MetaCyc_GI3G_1899_MONOMER or MetaCyc_GI3G_1901_MONOMER or MetaCyc_GI3G_2225_MONOMER or MetaCyc_GI3G_2256_MONOMER or MetaCyc_GI3G_2358_MONOMER or MetaCyc_GI3G_2433_MONOMER or MetaCyc_GI3G_3105_MONOMER or MetaCyc_GI3G_3371_MONOMER or MetaCyc_GI3G_3782_MONOMER or MetaCyc_GI3G_3834_MONOMER or MetaCyc_GI3G_4237_MONOMER | -
MNXR5767_i | H(+) + NADH(2-) + oxalatosuccinate(3-) <=> D-threo-isocitrate(3-) + NAD(+) | intracellular | 1.1.1.-, 1.1.1.41 | MetaCyc_GI3G_2520_MONOMER | -
MNXR3074_i | D-threo-isocitrate(3-) <=> succinate(2-) + glyoxylate | intracellular | 4.1.3.1 | MetaCyc_GI3G_4104_MONOMER | -
glycine:NAD+ oxidoreductase (deaminating) | H2O + glycine + NAD(+) <=> H(+) + NADH(2-) + NH4(+) + glyoxylate | intracellular | 1.4.1.1, 1.4.1.10 | MetaCyc_GI3G_821_MONOMER | -
MNXR62931_i | H(+) + 2-iminoacetate + H2O <=> NH4(+) + glyoxylate | intracellular | 1.4.3.19 | - | -
MNXR24109_i | H2O + [tRNAArg2]-adenosine34 <=> NH4(+) + [tRNAArg2]-inosine34 | intracellular | 3.5.4.- | MetaCyc_GI3G_1149_MONOMER | -
MNXR62280_i | H2O + dioxygen + 5-MeOT <=> NH4(+) + hydrogen peroxide + 5-methoxyindoleacetaldehyde | intracellular | 1.4.3.4 | MetaCyc_GI3G_2315_MONOMER | -
MNXR55115_i | H(+) + H(+) + 3-ureido-isobutyrate + H2O <=> CO(2) + NH4(+) + (R)-3-aminoisobutyric acid zwitterion | intracellular | 3.5.1.6 | - | -
MNXR24112_i | H(+) + pyruvate + a [pyruvate dehydrogenase E2 protein] N6-lipoyl-L-lysine <=> CO(2) + a [pyruvate dehydrogenase E2 protein] N6-S-acetyldihydrolipoyl-L-lysine | intracellular | 1.2.4.1 | MetaCyc_GI3G_2781_MONOMER or MetaCyc_GI3G_3627_MONOMER | -
MNXR62612_i | Thiamine diphosphate + a [pyruvate dehydrogenase E2 protein] N6-S-acetyldihydrolipoyl-L-lysine <=> a [pyruvate dehydrogenase E2 protein] N6-lipoyl-L-lysine + 2-Hydroxyethyl-ThPP | intracellular | - | MetaCyc_GI3G_2781_MONOMER or MetaCyc_GI3G_3627_MONOMER | -
2-Acetolactate pyruvate-lyase (carboxylating) | pyruvate + 2-Hydroxyethyl-ThPP <=> H(+) + 2-acetyllactate + Thiamine diphosphate | intracellular | 2.2.1.6 | EcolC_0028 or EcolC_0029 or EcolC_3579 or EcolC_3580 or EcolC_4233 or EcolC_4234 | -
MNXR57101_i | H(+) + AMP + Thiamine diphosphate <=> ATP + thiamine(1+) | intracellular | 2.7.6.2 | - | -
MNXR5103_i | H(+) + thiamine(1+) monophosphate(2-) + ADP <=> ATP + thiamine(1+) | intracellular | 2.7.1.89 | MetaCyc_GI3G_2548_MONOMER | -
MNXR5047_i | H2O + thiamine(1+) monophosphate(2-) <=> thiamine(1+) + phosphate | intracellular | 3.1.3.2 | MetaCyc_GI3G_1909_MONOMER or MetaCyc_GI3G_4062_MONOMER | -
MNXR62231_i | 2-Hydroxymuconate semialdehyde + CO(2) <=> H(+) + H(+) + 2-hydroxy-5-carboxymuconate-6-semialdehyde | intracellular | - | - | -
MNXR21085_i | H(+) + 2-hydroxy-5-carboxymuconate-6-semialdehyde <=> 3,4-dihydroxybenzoate + dioxygen | intracellular | - | MetaCyc_GI3G_3789_MONOMER | -
MNXR22261_i | H(+) + 2-iminoacetate + hydrogen peroxide <=> glycine + dioxygen | intracellular | 1.4.3.19 | - | -
MNXR63160_i | H2O + 4-hydroxy-2-nonenal-[Cys-Gly] conjugate <=> glycine + 4-hydroxy-2-nonenal-[L-Cys] conjugate | intracellular | 3.4.11.2 | MetaCyc_GI3G_2719_MONOMER | -
MNXR36124_i | S-alkyl-L-cysteine + glycine <=> a [Cys-Gly]-S-conjugate + H2O | intracellular | 3.4.11.2 | MetaCyc_GI3G_2719_MONOMER | -
MNXR20389_i | glycine + a [glycine-cleavage complex H protein] N6-lipoyl-L-lysine <=> a [glycine-cleavage complex H protein] N6-aminomethyldihydrolipoyl-L-lysine + CO(2) | intracellular | 1.4.4.2 | MetaCyc_GI3G_819_MONOMER | -
MNXR20390_i | a [glycine-cleavage complex H protein] N6-aminomethyldihydrolipoyl-L-lysine + (6S)-5,6,7,8-tetrahydrofolate <=> a [glycine-cleavage complex H protein] N6-dihydrolipoyl-L-lysine + NH4(+) + (6R)-5,10-methylenetetrahydrofolate | intracellular | 2.1.2.10 | MetaCyc_GI3G_819_MONOMER | -
MNXR23378_i | H(+) + NADH(2-) + a [glycine-cleavage complex H protein] N6-lipoyl-L-lysine <=> a [glycine-cleavage complex H protein] N6-dihydrolipoyl-L-lysine + NAD(+) | intracellular | 1.8.1.4 | MetaCyc_GI3G_819_MONOMER or MetaCyc_GI3G_3625_MONOMER | -
MNXR22908_i | H(+) + NADH(2-) + 2-methylbutanal <=> 2-methylbutan-1-ol + NAD(+) | intracellular | 1.1.1.1 | MetaCyc_GI3G_124_MONOMER or MetaCyc_GI3G_793_MONOMER or MetaCyc_GI3G_1163_MONOMER or MetaCyc_GI3G_1899_MONOMER or MetaCyc_GI3G_1901_MONOMER or MetaCyc_GI3G_2225_MONOMER or MetaCyc_GI3G_2256_MONOMER or MetaCyc_GI3G_2358_MONOMER or MetaCyc_GI3G_2433_MONOMER or MetaCyc_GI3G_3105_MONOMER or MetaCyc_GI3G_3371_MONOMER or MetaCyc_GI3G_3782_MONOMER or MetaCyc_GI3G_3834_MONOMER or MetaCyc_GI3G_4237_MONOMER | -
MNXR23934_i | H(+) + NADH(2-) + a trans-octadec-2-enoyl-[acp] <=> a stearoyl-[acp] + NAD(+) | intracellular | 1.3.1.9 | - | -
MNXR62886_i | stearate + ATP + holo-[acyl-carrier protein] <=> diphosphate(3-) + AMP + a stearoyl-[acp] | intracellular | 6.2.1.20 | MetaCyc_GI3G_895_MONOMER | -
MNXR24304_i | diphosphate(3-) + AMP + MONOMER0-4166 + phosphate <=> carbamoyl phosphate(2-) + EG10487-MONOMER + ATP | intracellular | 2.1.3.- | MetaCyc_GI3G_1021_MONOMER | -
R07641 | 2 H(+) + carbamoyl phosphate(2-) + 2 ADP + phosphate <=> NH4(+) + 2 ATP + bicarbonate | intracellular | 6.3.4.16, 6.3.5.5 | MetaCyc_GI3G_3704_MONOMER or MetaCyc_GI3G_3705_MONOMER | -
MNXR61852_i | H(+) + ADP + phosphate + malonyl-CoA <=> acetyl-CoA(4-) + ATP + bicarbonate | intracellular | 6.4.1.2 | MetaCyc_GI3G_459_MONOMER or MetaCyc_GI3G_460_MONOMER or MetaCyc_GI3G_1374_MONOMER or MetaCyc_GI3G_3556_MONOMER | -
MNXR6776_i | oxaloacetate + phosphate <=> bicarbonate + phosphoenolpyruvate | intracellular | 4.1.1.31 | MetaCyc_GI3G_4161_MONOMER | -
MNXR61613_i | pyruvate + 3'-phospho-L-histidine <=> a [protein]-L-histidine + phosphoenolpyruvate | intracellular | 2.7.3.9 | MetaCyc_GI3G_1293_MONOMER or MetaCyc_GI3G_1323_MONOMER or MetaCyc_GI3G_4169_MONOMER | -
MNXR19579_i | H(+) + a protein N-phospho-L-histidine + ADP <=> ATP + a [protein]-L-histidine | intracellular | 2.7.13.3 | MetaCyc_GI3G_499_MONOMER or MetaCyc_GI3G_947_MONOMER or MetaCyc_GI3G_1470_MONOMER or MetaCyc_GI3G_3146_MONOMER or MetaCyc_GI3G_3305_MONOMER or MetaCyc_GI3G_3501_MONOMER or MetaCyc_GI3G_4115_MONOMER or MetaCyc_GI3G_4247_MONOMER | -
MNXR62005_i | 3'-phospho-L-histidine + alpha-lactose <=> lactose 6-phosphate + a [protein]-L-histidine | intracellular | 2.7.1.69 | MetaCyc_GI3G_571_MONOMER or MetaCyc_GI3G_578_MONOMER or MetaCyc_GI3G_1030_MONOMER | -
MNXR61950_i | H2O + a [protein]-L-histidine + D-fructofuranose 1-phosphate(2-) <=> keto-D-fructose + 3'-phospho-L-histidine | intracellular | 2.7.1.69 | MetaCyc_GI3G_571_MONOMER or MetaCyc_GI3G_578_MONOMER or MetaCyc_GI3G_1030_MONOMER | -
MNXR61962_i | D-glucopyranose <=> keto-D-fructose | intracellular | 5.3.1.5 | MetaCyc_GI3G_149_MONOMER | -
MNXR24215_i | H2O + D-fructofuranose 1-phosphate(2-) <=> keto-D-fructose + phosphate | intracellular | 3.1.3.- | MetaCyc_GI3G_1043_MONOMER | -
MNXR37417_i | H(+) + ADP + beta-D-fructofuranose 6-phosphate(2-) <=> keto-D-fructose + ATP | intracellular | 2.7.1.4 | MetaCyc_GI3G_3310_MONOMER | -
MNXR61610_i | sucrose + 3'-phospho-L-histidine <=> a [protein]-L-histidine + sugar phosphate | intracellular | 2.7.1.69 | MetaCyc_GI3G_571_MONOMER or MetaCyc_GI3G_578_MONOMER or MetaCyc_GI3G_1030_MONOMER | -
Sugar-phosphate phosphohydrolase | H2O + sugar phosphate <=> sucrose + phosphate | intracellular | 3.1.3.23 | MetaCyc_GI3G_6_MONOMER or MetaCyc_GI3G_4289_MONOMER or MetaCyc_GI3G_2854_MONOMER or MetaCyc_GI3G_2878_MONOMER | -
Phosphoenolpyruvate:glycerone phosphotransferase | pyruvate + glycerone phosphate <=> glycerone + phosphoenolpyruvate | intracellular | 2.7.1.121 | MetaCyc_GI3G_2480_MONOMER or MetaCyc_GI3G_2481_MONOMER | -
MNXR62627_i | CoA + 3-oxohexanoyl-CoA <=> acetyl-CoA(4-) + butanoyl-CoA | intracellular | 2.3.1.16 | MetaCyc_GI3G_1349_MONOMER or MetaCyc_GI3G_2304_MONOMER | -
MNXR22325_i | CoA + 3,22-dioxochol-4-en-24-oyl-CoA <=> acetyl-CoA(4-) + 3-oxo-23,24-bisnorchol-4-en-22-oyl-CoA | intracellular | 2.3.1.16 | MetaCyc_GI3G_1349_MONOMER or MetaCyc_GI3G_2304_MONOMER | -
MNXR61995_i | CoA + 3-oxo-fatty acyl-CoA(4-) <=> acetyl-CoA(4-) + a 2,3,4-saturated fatty acyl CoA | intracellular | 2.3.1.16 | MetaCyc_GI3G_1349_MONOMER or MetaCyc_GI3G_2304_MONOMER | -
MNXR61847_i | acetate + a 2,3,4-saturated fatty acyl CoA <=> acetyl-CoA(4-) + fatty acid anion | intracellular | 2.8.3.8 | MetaCyc_GI3G_1466_MONOMER or MetaCyc_GI3G_1467_MONOMER | -
1,2-Diacyl-sn-glycerol acylhydrolase | H2O + 1,2-diacyl-sn-glycerol <=> H(+) + 2-acylglycerol + fatty acid anion | intracellular | 3.1.1.-, 3.1.1.3 | - | -
MNXR63184_i | 2-acylglycerol <=> a monoacylglycerol | intracellular | - | - | -
Acyl phosphate phosphohydrolase | H(+) + fatty acid anion + phosphate <=> acyl monophosphate + H2O | intracellular | 3.6.1.7 | MetaCyc_GI3G_2683_MONOMER | -
aldehyde:ferredoxin oxidoreductase | 3 H(+) + 2 reduced ferredoxin + fatty acid anion <=> 2 oxidized ferredoxin + H2O + aldehyde | intracellular | 1.2.7.5 | MetaCyc_GI3G_2001_MONOMER | -
MNXR63782_i | H2O + dioxygen + monoamine <=> hydrogen peroxide + aldehyde + an alkylamine | intracellular | 1.4.3.4 | MetaCyc_GI3G_2315_MONOMER | -
aldehyde:NADP+ oxidoreductase | H2O + aldehyde + NADP(+) <=> 2 H(+) + NADPH + fatty acid anion | intracellular | 1.2.1.4, 1.2.1.5 | MetaCyc_GI3G_125_MONOMER or MetaCyc_GI3G_1253_MONOMER or MetaCyc_GI3G_2289_MONOMER or MetaCyc_GI3G_2314_MONOMER | -
Acid:CoA ligase (AMP-forming) | diphosphate(3-) + AMP + acyl-CoA <=> CoA + ATP + fatty acid anion | intracellular | 6.2.1.2 | MetaCyc_GI3G_1972_MONOMER | -
Ferredoxin:NADP+ oxidoreductase | H(+) + 2 reduced ferredoxin + NADP(+) <=> 2 oxidized ferredoxin + NADPH | intracellular | 1.18.1.2 | MetaCyc_GI3G_4195_MONOMER | -
plastocyanin:ferredoxin oxidoreductase (light-dependent) | reduced ferredoxin + an oxidized plastocyanin <=> oxidized ferredoxin + hnu + a reduced plastocyanin | intracellular | 1.97.1.12 | - | -
MNXR26753_i | 2 plastoquinol-9 + dioxygen <=> 2 plastoquinone-9 + 2 H2O + 4 hnu | intracellular | 1.10.3.9 | - | -
Plastoquinol:oxidized-plastocyanin oxidoreductase | 2 H(+) + plastoquinol-9 + 2 an oxidized plastocyanin <=> 4 H(+) + plastoquinone-9 + 2 a reduced plastocyanin | intracellular | 1.10.9.1, 1.10.99.1 | - | -
MNXR62581_i | H(+) + plastoquinone-9 + NADPH <=> plastoquinol-9 + NADP(+) | intracellular | 1.6.5.2 | - | -
MNXR19616_i | H(+) + NADPH + a 3-oxoacyl-[acp] <=> NADP(+) + a (3R)-3-hydroxyacyl-[acyl-carrier protein] | intracellular | 1.1.1.100 | - | -
MNXR19611_i | H2O + a trans-2-enoyl-[acyl-carrier protein] <=> a (3R)-3-hydroxyacyl-[acyl-carrier protein] | intracellular | 4.2.1.59 | - | -
MNXR32099_i | H(+) + NADPH + precorrin-6A <=> NADP(+) + precorrin-6B | intracellular | 1.3.1.54 | - | -
MNXR5632_i | H(+) + oxalatosuccinate(3-) + NADPH <=> D-threo-isocitrate(3-) + NADP(+) | intracellular | 1.1.1.-, 1.1.1.42 | MetaCyc_GI3G_2520_MONOMER or MetaCyc_GI3G_24_MONOMER | -
MNXR3069_i | D-threo-isocitrate(3-) + NADP(+) <=> CO(2) + 2-oxoglutarate + NADPH | intracellular | 1.1.1.42 | MetaCyc_GI3G_2520_MONOMER or MetaCyc_GI3G_24_MONOMER | -
MNXR24262_i | (R)-2-hydroxyglutarate + dioxygen <=> 2-oxoglutarate + hydrogen peroxide | intracellular | 1.1.3.- | MetaCyc_GI3G_1072_MONOMER | -
MNXR19607_i | 2 H(+) + a [2-oxoglutarate dehydrogenase E2 protein] N6-lipoyl-L-lysine + 2-oxoglutarate <=> a [2-oxoglutarate dehydrogenase E2 protein] N6-S-succinyldihydrolipoyl-L-lysine + CO(2) | intracellular | 1.2.4.2 | MetaCyc_GI3G_2993_MONOMER | -
MNXR63852_i | H(+) + a [2-oxoglutarate dehydrogenase E2 protein] N6-dihydrolipoyl-L-lysine + succinyl-CoA <=> CoA + a [2-oxoglutarate dehydrogenase E2 protein] N6-S-succinyldihydrolipoyl-L-lysine | intracellular | 2.3.1.61 | MetaCyc_GI3G_2992_MONOMER or MetaCyc_GI3G_3626_MONOMER | -
MNXR61463_i | H(+) + 3-methyl-2-oxobutanoate + an [apo BCAA dehydrogenase E2 protein] N6-lipoyl-L-lysine <=> an [apo BCAA dehydrogenase E2 protein] N6-S-[2-methylpropanoyl]dihydrolipoyl-L-lysine + CO(2) | intracellular | 1.2.4.4 | - | -
MNXR19382_i | isobutyryl-CoA + an [apo BCAA dehydrogenase E2 protein] N6-dihydrolipoyl-L-lysine <=> an [apo BCAA dehydrogenase E2 protein] N6-S-[2-methylpropanoyl]dihydrolipoyl-L-lysine + CoA | intracellular | 2.3.1.168 | - | -
3-methyl-2-oxobutanoate:NAD+ oxidoreductase (CoA-mehtylpropanoylating) | CoA + 3-methyl-2-oxobutanoate + NAD(+) <=> NADH(2-) + CO(2) + isobutyryl-CoA | intracellular | 1.2.1.25 | - | -
MNXR22886_i | H(+) + 3-methyl-2-oxobutanoate <=> CO(2) + isobutyraldehyde | intracellular | 4.1.1.72 | - | -
MNXR20554_i | (S)-3-methyl-2-oxovalerate + an [apo BCAA dehydrogenase E2 protein] N6-lipoyl-L-lysine <=> [lipoamide acyltransferase] N6-S-[2-methylbutanoyl]dihydrolipoyl-L-lysine + CO(2) | intracellular | 1.2.4.4 | - | -
MNXR37192_i | 2-methylbutanoyl-CoA + an [apo BCAA dehydrogenase E2 protein] N6-dihydrolipoyl-L-lysine <=> [lipoamide acyltransferase] N6-S-[2-methylbutanoyl]dihydrolipoyl-L-lysine + CoA | intracellular | 2.3.1.168 | - | -
(S)-3-methyl-2-oxopentanoate:NAD+ 2-oxidoreductase (CoA-methylbutanoylating) | CoA + (S)-3-methyl-2-oxovalerate + NAD(+) <=> NADH(2-) + CO(2) + 2-methylbutanoyl-CoA | intracellular | 1.2.1.-, 1.2.1.25 | MetaCyc_GI3G_3625_MONOMER | -
(R,R)-tartrate carboxy-lyase (D-glycerate-forming) | H(+) + L-tartrate <=> CO(2) + D-glycerate | intracellular | 4.1.1.73 | MetaCyc_GI3G_1876_MONOMER | -
R03758 | 2 H(+) + L-2-amino-3-oxobutanoate <=> ammonioacetone + CO(2) | intracellular | 1.1.1.103 | - | -
MNXR62335_i | H(+) + an electron-transfer-related quinone + formate <=> CO(2) + an electron-transfer-related quinol | intracellular | 1.1.5.6 | MetaCyc_GI3G_2227_MONOMER | -
MNXR49865_i | glycerone phosphate + an electron-transfer-related quinol <=> an electron-transfer-related quinone + sn-glycerol 3-phosphate(2-) | intracellular | 1.1.5.3 | MetaCyc_GI3G_290_MONOMER or MetaCyc_GI3G_1446_MONOMER or MetaCyc_GI3G_1448_MONOMER or MetaCyc_GI3G_1447_MONOMER | -
MNXR49244_i | pyruvate + an electron-transfer-related quinol <=> an electron-transfer-related quinone + (R)-lactate | intracellular | 1.1.5.- | MetaCyc_GI3G_1553_MONOMER | -
MNXR62064_i | an MDO-6-(glycerophospho)-D-glucose + 1,2-diacyl-sn-glycerol <=> an MDO-O-glucose + sn-glycerol 3-phosphate(2-) | intracellular | 2.7.8.20 | MetaCyc_GI3G_3781_MONOMER | -
MNXR63889_i | H(+) + ADP + 3-(3-sn-phosphatidyl)-sn-glycerol 1-phosphate <=> ATP + sn-glycerol 3-phosphate(2-) | intracellular | - | MetaCyc_GI3G_1596_MONOMER | -
MNXR55516_i | Ubiquinone-8 + sn-glycerol 3-phosphate(2-) <=> ubiquinol-8 + glycerone phosphate | intracellular | 1.1.5.3, 1.1.99.5 | MetaCyc_GI3G_290_MONOMER or MetaCyc_GI3G_1446_MONOMER or MetaCyc_GI3G_1448_MONOMER or MetaCyc_GI3G_1447_MONOMER | -
MNXR21689_i | fluoroacetaldehyde + glycerone phosphate <=> 5-fluoro-5-deoxy-d-ribulose-1-phosphate | intracellular | - | - | -
MNXR21688_i | 5-fluoro-5-deoxy-D-ribose-1-phosphate <=> 5-fluoro-5-deoxy-d-ribulose-1-phosphate | intracellular | 5.3.1.- | - | -
MNXR63856_i | sn-glycerol 1-phosphate(2-) + a diacylglycerol prolipoprotein <=> a prolipoprotein + sn-glycerol 3-phosphate(2-) | intracellular | - | MetaCyc_GI3G_903_MONOMER | -
MNXR61799_i | a prolipoprotein + H2O <=> a cleaved lipoprotein signal peptide + lipoprotein | intracellular | 3.4.23.36 | MetaCyc_GI3G_3710_MONOMER | -
RXN-13805 | hexadecanedioyl-CoA: C37H60N7O19P3S + sn-glycerol 3-phosphate(2-) <=> CoA + 1-C16:0-DCA-2-LPA: C19H35O9P | intracellular | - | MetaCyc_GI3G_653_MONOMER or MetaCyc_GI3G_2564_MONOMER or MetaCyc_GI3G_4077_MONOMER | -
MNXR62031_i | H(+) + (S)-methylmalonyl-CoA <=> CO(2) + propanoyl-CoA | intracellular | 4.1.1.41 | MetaCyc_GI3G_805_MONOMER | -
MNXR61478_i | H2O + oxaloacetate + propanoyl-CoA <=> H(+) + CoA + (2S,3S)-2-methylcitrate(3-) | intracellular | 2.3.3.5 | MetaCyc_GI3G_3364_MONOMER | -
MNXR33677_i | (Z)-but-2-ene-1,2,3-tricarboxylate + H2O <=> (2S,3S)-2-methylcitrate(3-) | intracellular | 4.2.1.79 | MetaCyc_GI3G_3363_MONOMER | -
MNXR62675_i | H(+) + NADH(2-) + propanoyl-CoA <=> CoA + NAD(+) + propanal | intracellular | 1.2.1.- | MetaCyc_GI3G_3346_MONOMER | -
MNXR21032_i | H(+) + NADH(2-) + (5-hydroxyindol-3-yl)acetaldehyde <=> NAD(+) + 5-hydroxytryptophol | intracellular | 1.1.1.1 | MetaCyc_GI3G_124_MONOMER or MetaCyc_GI3G_793_MONOMER or MetaCyc_GI3G_1163_MONOMER or MetaCyc_GI3G_1899_MONOMER or MetaCyc_GI3G_1901_MONOMER or MetaCyc_GI3G_2225_MONOMER or MetaCyc_GI3G_2256_MONOMER or MetaCyc_GI3G_2358_MONOMER or MetaCyc_GI3G_2433_MONOMER or MetaCyc_GI3G_3105_MONOMER or MetaCyc_GI3G_3371_MONOMER or MetaCyc_GI3G_3782_MONOMER or MetaCyc_GI3G_3834_MONOMER or MetaCyc_GI3G_4237_MONOMER | -
MNXR61443_i | H(+) + NADH(2-) + 2-methylacetoacetyl-CoA(4-) <=> 2-methyl-3-hydroxybutyryl-CoA + NAD(+) | intracellular | 1.1.1.178 | - | -
MNXR64201_i | H2O + 2-methylbut-2-enoyl-CoA <=> 2-methyl-3-hydroxybutyryl-CoA | intracellular | 4.2.1.17 | MetaCyc_GI3G_2307_MONOMER or MetaCyc_GI3G_2314_MONOMER or MetaCyc_GI3G_3889_MONOMER | -
MNXR23091_i | 2 H2O + L-1-piperideine-6-carboxylate + NAD(+) <=> H(+) + NADH(2-) + L-2-aminoadipate | intracellular | 1.2.1.- | - | -
MNXR9877_i | 2 H(+) + AMP + NMNH <=> NADH(2-) + H2O | intracellular | 3.6.1.18, 3.6.1.22, 3.6.1.9 | MetaCyc_GI3G_4122_MONOMER | -
MNXR37188_i | H(+) + NADH(2-) + keto-D-fructuronate <=> D-mannonate + NAD(+) | intracellular | 1.1.1.57 | MetaCyc_GI3G_1514_MONOMER | -
MNXR61473_i | H(+) + NADH(2-) + a [lipoyl-carrier protein] N6-lipoyl-L-lysine <=> a [lipoyl-carrier protein] N6-dihydrolipoyl-L-lysine + NAD(+) | intracellular | 1.8.1.4 | MetaCyc_GI3G_3625_MONOMER | -
MNXR22917_i | H(+) + NADH(2-) + a [2-oxoglutarate dehydrogenase E2 protein] N6-lipoyl-L-lysine <=> a [2-oxoglutarate dehydrogenase E2 protein] N6-dihydrolipoyl-L-lysine + NAD(+) | intracellular | 1.8.1.4 | - | -
MNXR22918_i | H(+) + NADH(2-) + an [apo BCAA dehydrogenase E2 protein] N6-lipoyl-L-lysine <=> an [apo BCAA dehydrogenase E2 protein] N6-dihydrolipoyl-L-lysine + NAD(+) | intracellular | 1.8.1.4 | - | -
Dihydrolipoamide:NAD+ oxidoreductase | H(+) + NADH(2-) + lipoamide <=> (R)-dihydrolipoamide + NAD(+) | intracellular | 1.8.1.4 | MetaCyc_GI3G_3625_MONOMER | -
(S)-Propane-1,2-diol:NAD+ oxidoreductase | H(+) + NADH(2-) + (S)-lactaldehyde <=> (S)-propane-1,2-diol + NAD(+) | intracellular | 1.1.1.77 | MetaCyc_GI3G_933_MONOMER | -
RXN-13909 | q-10-formyldihydrofolate: C20H19N7O7 + NADH(2-) + H(+) <=> 10-formyltetrahydrofolate(2-) + NAD(+) | intracellular | - | MetaCyc_GI3G_3138_MONOMER | -
MNXR62026_i | (6S)-5,6,7,8-tetrahydrofolate + N-formylmethionyl-tRNA(fMet) <=> 10-formyltetrahydrofolate(2-) + L-methionyl-tRNA(fMet) | intracellular | 2.1.2.9 | MetaCyc_GI3G_428_MONOMER | -
R04049 | H(+) + NADH(2-) + 3-dehydro-2-deoxy-D-gluconate <=> 2-deoxy-D-gluconate + NAD(+) | intracellular | 1.1.1.125 | MetaCyc_GI3G_889_MONOMER | -
MNXR4977_i | H(+) + NADH(2-) + D-tagaturonate <=> D-altronate + NAD(+) | intracellular | 1.1.1.58 | MetaCyc_GI3G_2183_MONOMER | -
MNXR61625_i | CoA + 2-oxoglutarate + NAD(+) <=> NADH(2-) + CO(2) + succinyl-CoA | intracellular | - | MetaCyc_GI3G_2992_MONOMER | -
MNXR62033_i | (R)-methylmalonyl-CoA <=> succinyl-CoA | intracellular | 5.4.99.2 | MetaCyc_GI3G_807_MONOMER | -
MNXR64188_i | H(+) + CoA + succinate(2-) + GTP <=> GDP(2-) + phosphate + succinyl-CoA | intracellular | 6.2.1.4 | MetaCyc_GI3G_2990_MONOMER | -
MNXR63213_i | CoA + 3-oxoadipyl-CoA(5-) <=> acetyl-CoA(4-) + succinyl-CoA | intracellular | 2.3.1.174 | MetaCyc_GI3G_2304_MONOMER | -
MNXR64196_i | H2O + (S)-2,3,4,5-tetrahydrodipicolinate(2-) + succinyl-CoA <=> CoA + L-2-succinylamino-6-oxoheptanedioate(3-) | intracellular | 2.3.1.117 | MetaCyc_GI3G_3576_MONOMER | -
MNXR61879_i | H(+) + CoA + N(2)-(3-carboxylatopropionyl)-L-arginine(1-) <=> L-argininium(1+) + succinyl-CoA | intracellular | 2.3.1.109 | MetaCyc_GI3G_1928_MONOMER | -
MNXR63343_i | H(+) + N(2)-succinyl-L-ornithinate(1-) + CoA <=> L-ornithinium(1+) + succinyl-CoA | intracellular | 2.3.1.109 | MetaCyc_GI3G_1928_MONOMER | -
MNXR63861_i | propionate + succinyl-CoA <=> succinate(2-) + propanoyl-CoA | intracellular | 2.8.3.- | MetaCyc_GI3G_804_MONOMER | -
MNXR62082_i | phosphate + propanoyl-CoA <=> CoA + propanoyl phosphate | intracellular | 2.3.1.- | MetaCyc_GI3G_1393_MONOMER | -
MNXR61996_i | formate + propanoyl-CoA <=> CoA + 2-oxobutanoate | intracellular | 2.3.1.- | MetaCyc_GI3G_596_MONOMER | -
MNXR62625_i | CoA + β-ketovaleryl-CoA <=> acetyl-CoA(4-) + propanoyl-CoA | intracellular | 2.3.1.9 | MetaCyc_GI3G_887_MONOMER or MetaCyc_GI3G_1464_MONOMER | -
MNXR62028_i | CoA + 2-methylacetoacetyl-CoA(4-) <=> acetyl-CoA(4-) + propanoyl-CoA | intracellular | 2.3.1.9 | MetaCyc_GI3G_887_MONOMER or MetaCyc_GI3G_1464_MONOMER | -
MNXR63690_i | H(+) + NADPH + acryloyl-CoA(4-) <=> NADP(+) + propanoyl-CoA | intracellular | 1.3.1.84 | MetaCyc_GI3G_3362_MONOMER | -
MNXR63654_i | H(+) + CoA + ATP + NADPH + 3-hydroxypropanoate <=> diphosphate(3-) + AMP + H2O + NADP(+) + propanoyl-CoA | intracellular | - | MetaCyc_GI3G_3362_MONOMER | -
MNXR62077_i | diphosphate(3-) + AMP + propanoyl-CoA <=> CoA + ATP + propionate | intracellular | 6.2.1.17 | MetaCyc_GI3G_3362_MONOMER | -
MNXR63862_i | H(+) + (R)-methylmalonyl-CoA <=> CO(2) + propanoyl-CoA | intracellular | 4.1.1.41 | MetaCyc_GI3G_805_MONOMER | -
MNXR63219_i | H(+) + a 2(R)-hydroperoxy fatty acid <=> CO(2) + H2O + fatty aldehyde | intracellular | - | - | -
MNXR62640_i | 2 H(+) + 2-Methyl-4-amino-5-hydroxymethylpyrimidine diphosphate + 2-(2-carboxy-4-methylthiazol-5-yl)ethyl phosphate <=> diphosphate(3-) + CO(2) + thiamine(1+) monophosphate(2-) | intracellular | 2.5.1.3 | MetaCyc_GI3G_4125_MONOMER | -
MNXR57132_i | H(+) + CO(2) + reduced ferredoxin <=> oxidized ferredoxin + H2O + carbon monoxide | intracellular | 1.2.7.4 | - | -
MNXR61853_i | CoA + a [methyl-Co(III) corrinoid Fe-S protein] + carbon monoxide <=> acetyl-CoA(4-) + a [Co(I) corrinoid Fe-S protein] | intracellular | 2.3.1.169 | MetaCyc_GI3G_4048_MONOMER | -
MNXR20546_i | 5-methyltetrahydrofolate(2-) + a [Co(I) corrinoid Fe-S protein] <=> (6S)-5,6,7,8-tetrahydrofolate + a [methyl-Co(III) corrinoid Fe-S protein] | intracellular | 2.1.1.258 | - | -
R09093 | (6R)-5,10-methylenetetrahydrofolate + H2O <=> formaldehyde + (6S)-5,6,7,8-tetrahydrofolate | intracellular | - | - | -
methanol:hydrogen-peroxide oxidoreductase | 2 H2O + formaldehyde <=> methanol + hydrogen peroxide | intracellular | 1.11.1.21, 1.11.1.6, 1.11.1.7 | EcolC_1900 or EcolC_4073 | -
MNXR37225_i | H2O + a pectin <=> methanol + a pectate | intracellular | 3.1.1.11 | MetaCyc_GI3G_2946_MONOMER | -
MNXR22497_i | methanol + a homogalacturonan <=> methylesterified 1,4-α-D-galacturonosyl + H2O | intracellular | 3.1.1.11 | MetaCyc_GI3G_2946_MONOMER | -
MNXR24752_i | H(+) + methanol + salicylate <=> methyl salicylate + H2O | intracellular | 3.1.1.1 | MetaCyc_GI3G_303_MONOMER or MetaCyc_GI3G_1533_MONOMER or MetaCyc_GI3G_3342_MONOMER | -
MNXR62209_i | H2O + methyl (-)-jasmonate <=> H(+) + methanol + jasmonate | intracellular | 3.1.1.1 | MetaCyc_GI3G_303_MONOMER or MetaCyc_GI3G_1533_MONOMER or MetaCyc_GI3G_3342_MONOMER | -
MNXR21002_i | H(+) + methanol + indole-3-acetate <=> methyl indole-3-acetate + H2O | intracellular | 3.1.1.1 | MetaCyc_GI3G_303_MONOMER or MetaCyc_GI3G_1533_MONOMER or MetaCyc_GI3G_3342_MONOMER | -
MNXR21513_i | H(+) + a pimelyl-[acp] + methanol <=> a pimelyl-[acp] methyl ester + H2O | intracellular | 3.1.1.85 | - | -
MNXR21512_i | H(+) + an enoylpimelyl-[acp] methyl ester + NADPH <=> a pimelyl-[acp] methyl ester + NADP(+) | intracellular | 1.3.1.10 | - | -
nitric oxide, NADPH2:oxygen oxidoreductase | H(+) + 2 nitrate + NADP(+) <=> 2 nitric oxide + 2 dioxygen + NADPH | intracellular | 1.14.12.17 | MetaCyc_GI3G_1156_MONOMER | -
MNXR22275_i | H2O + 2 an oxidized pseudoazurin + dinitrogen oxide <=> 2 H(+) + a reduced pseudoazurin + 2 nitric oxide | intracellular | 1.7.9.- | MetaCyc_GI3G_1022_MONOMER | -
MNXR61825_i | H(+) + a sulfo-aldehyde intermediate <=> 2,3-dihydroxybenzenesulfonate + dioxygen | intracellular | 1.13.11.- | - | -
MNXR63548_i | H(+) + H2O + (3,4-dihydroxyphenyl)acetate + FAD <=> H(+) + FADH2 + dioxygen + 4-hydroxyphenylacetate | intracellular | 1.14.14.9 | MetaCyc_GI3G_3796_MONOMER | -
superoxide:superoxide oxidoreductase | 2 H(+) + 2 superoxide <=> hydrogen peroxide + dioxygen | intracellular | 1.15.1.1 | MetaCyc_GI3G_2018_MONOMER or MetaCyc_GI3G_2028_MONOMER or MetaCyc_GI3G_4210_MONOMER | -
MNXR61452_i | H(+) + (2Z,4E)-2-hydroxy-6-oxonona-2,4-diene-1,9-dioate <=> dioxygen + 3-(2,3-dihydroxyphenyl)propanoate | intracellular | 1.13.11.16 | MetaCyc_GI3G_3349_MONOMER | -
MNXR22215_i | 2 Fe(2+) + 2 dioxygen <=> 2 Fe(3+) + 2 superoxide | intracellular | - | - | -
MNXR62621_i | H(+) + Fe(2+) + hydrogen peroxide <=> Fe(3+) + H2O + hydroxyl | intracellular | - | - | -
MNXR62372_i | H(+) + 8-oxo-dGTP <=> dGTP(3-) + hydroxyl | intracellular | - | - | -
MNXR62371_i | H(+) + 8-oxo-GTP <=> GTP + hydroxyl | intracellular | - | - | -
MNXR24366_i | H2O + dGTP(3-) + an oxidized flavodoxin <=> a reduced flavodoxin + GTP | intracellular | - | - | -
RXN-13837 | 7-oxoheptanoyl-[acyl-carrier-protein]: + an oxidized flavodoxin + H2O <=> a pimelyl-[acp] + a reduced flavodoxin + H(+) | intracellular | - | - | -
RXN-13836 | a 7-hydroxy-long-chain acyl-[acp]: + a reduced flavodoxin + dioxygen <=> a 7,8-dihydroxy-long-chain acyl-[acp]: + an oxidized flavodoxin + H2O | intracellular | - | - | -
RXN-13835 | acyl-[acyl-carrier protein] + a reduced flavodoxin + dioxygen <=> a 7-hydroxy-long-chain acyl-[acp]: + an oxidized flavodoxin + H2O | intracellular | - | - | -
MNXR24365_i | H2O + dATP + an oxidized flavodoxin <=> ATP + a reduced flavodoxin | intracellular | - | - | -
MNXR23894_i | H(+) + a cis-vaccen-2-enoyl-[acp] + NADPH <=> a cis-vaccenoyl-[acp] + NADP(+) | intracellular | - | - | -
MNXR37890_i | H(+) + cis-vaccenate + holo-[acyl-carrier protein] <=> a cis-vaccenoyl-[acp] + H2O | intracellular | 3.1.2.14 | - | -
MNXR23892_i | H(+) + a 3-oxo-cis-vaccenoyl-[acp] + NADPH <=> a (R)-3-hydroxy-cis-vaccenoyl-[acp] + NADP(+) | intracellular | 1.1.1.100 | - | -
MNXR23893_i | a (R)-3-hydroxy-cis-vaccenoyl-[acp] <=> a cis-vaccen-2-enoyl-[acp] + H2O | intracellular | 4.2.1.59 | - | -
MNXR37010_i | H(+) + beta-D-glucose 6-phosphate(2-) + NADPH <=> NADP(+) + D-sorbitol-6-phosphate | intracellular | 1.1.1.200 | MetaCyc_GI3G_1028_MONOMER | -
RXN-14014 | (4S)-4-hydroxy-2,3,4,5-tetrahydro-(2S)-dipicolinate + NADPH + H(+) <=> (S)-2,3,4,5-tetrahydrodipicolinate(2-) + NADP(+) + H2O | intracellular | - | MetaCyc_GI3G_3706_MONOMER | -
MNXR3146_i | H(+) + (S)-2-hydroxy-2-ethyl-3-oxobutanoate + NADPH <=> (2R,3R)-2,3-dihydroxy-3-methylpentanoate + NADP(+) | intracellular | 1.1.1.86 | MetaCyc_GI3G_4339_MONOMER | -
RXN-14023 | glycolaldehyde + H(+) + NADPH <=> ethylene glycol + NADP(+) | intracellular | - | MetaCyc_GI3G_125_MONOMER or MetaCyc_GI3G_1253_MONOMER or MetaCyc_GI3G_2289_MONOMER or MetaCyc_GI3G_2314_MONOMER | -
MNXR62701_i | H(+) + NADPH + selenodiglutathione(2-) <=> H(+) + NADP(+) + glutathione + glutathioselenol(1-) | intracellular | - | - | -
MNXR62703_i | H(+) + NADPH + glutathioselenol(1-) <=> NADP(+) + glutathione + hydrogen selenide | intracellular | - | - | -
MNXR63158_i | glutathione + 4-hydroxynon-2-enal <=> 4-hydroxy-2-nonenal-glutathione conjugate | intracellular | 2.5.1.18 | MetaCyc_GI3G_121_MONOMER or MetaCyc_GI3G_717_MONOMER or MetaCyc_GI3G_1388_MONOMER | -
MNXR23659_i | hypoglycin A + glutathione <=> hypoglycin B + L-cysteinylglycine | intracellular | 2.3.2.2 | MetaCyc_GI3G_270_MONOMER | -
MNXR61974_i | H(+) + 2,4-dinitrophenyl-S-glutathione + Cl(-) <=> 1-chloro-2,4-dinitrobenzene + glutathione | intracellular | 2.5.1.18 | MetaCyc_GI3G_121_MONOMER or MetaCyc_GI3G_717_MONOMER or MetaCyc_GI3G_1388_MONOMER | -
MNXR20437_i | glutathione + RX <=> HX + a glutathione-toxin conjugate | intracellular | 2.5.1.18 | MetaCyc_GI3G_121_MONOMER or MetaCyc_GI3G_717_MONOMER or MetaCyc_GI3G_1388_MONOMER | -
S-(2-Hydroxyacyl)glutathione hydrolase | H2O + S-(2-hydroxyacyl)glutathione <=> glutathione + 2-hydroxy carboxylate | intracellular | 3.1.2.6 | MetaCyc_GI3G_3528_MONOMER | -
MNXR20655_i | 2 glutathione + an oxidized glutaredoxin <=> glutathione disulfide(2-) + a reduced glutaredoxin | intracellular | 1.8.4.- | - | -
MNXR24028_i | H2O + arsenite(1-) + an oxidized glutaredoxin <=> a reduced glutaredoxin + arsenate(2-) | intracellular | 1.20.4.1 | MetaCyc_GI3G_1212_MONOMER or MetaCyc_GI3G_214_MONOMER | -
MNXR37677_i | purine ribonucleoside + arsenate(2-) <=> ribose-1-arsenate + purine nucleobase | intracellular | 2.4.2.1 | MetaCyc_GI3G_3754_MONOMER | -
RXN-14029 | a purine 2'-deoxyribonucleoside: + phosphate <=> purine nucleobase + 2-deoxy-alpha-D-ribose 1-phosphate(2-) | intracellular | - | MetaCyc_GI3G_3754_MONOMER | -
MNXR37237_i | purine ribonucleoside + phosphate <=> alpha-D-ribose 1-phosphate(2-) + purine nucleobase | intracellular | 2.4.2.1 | MetaCyc_GI3G_3754_MONOMER | -
MNXR55873_i | H(+) + ADP + alpha-D-ribose 1,5-bisphosphate <=> alpha-D-ribose 1-phosphate(2-) + ATP | intracellular | - | - | -
MNXR62674_i | 3 H(+) + selenous acid + AMP + glutathione disulfide(2-) <=> 2 H(+) + adenosine 5'-phosphoselenate + 2 glutathione | intracellular | 1.8.4.9 | - | -
MNXR23095_i | glutathione + intracellular S0 <=> S-sulfanylglutathionate(1-) | intracellular | - | - | -
MNXR37333_i | 2 H(+) + 2 S-sulfanylglutathionate(1-) <=> bisorganyltrisulfane + hydrogen sulfide | intracellular | - | - | -